# Metabolic pathways - Fuscovulum ytuae (part 3 of 8)
KEGG pathway fyt01100
Organism: Fuscovulum ytuae (Prokaryotes > Bacteria > Alphaproteobacteria > Fuscovulum)
Genes are placed on KEGG's reference pathway by orthology. The organism may not use every step.
Only part of this genome's gene assignments is listed here.

## Lipoic acid biosynthesis, plants and bacteria, octanoyl-ACP => dihydrolipoyl-E2/H (module M00881, complete in this genome)
(4) [Glycine cleavage system H]-N6-octanoyl-L-lysine <=> Dihydrolipoylprotein. [Glycine cleavage system H]-N6-octanoyl-L-lysine + [Fe-S] cluster scaffold protein carrying a [4Fe-4S]2+ cluster + 2 S-Adenosyl-L-methionine + 2 Reduced [2Fe-2S] ferredoxin + 8 H+ <=> Dihydrolipoylprotein + [Fe-S] cluster scaffold protein + 2 Hydrogen sulfide + 4 Fe2+ + 2 L-Methionine + 2 5'-Deoxyadenosine + 2 Oxidized [2Fe-2S] ferredoxin (R12424, EC 2.8.1.8). Catalysed by lipoyl synthase: lipA.

## Guanine ribonucleotide degradation, GMP => Urate (module M00959, complete in this genome)
(1) GMP <=> Guanosine. GMP + H2O <=> Guanosine + Orthophosphate (R01227, EC 3.1.3.5). Catalysed by 5'/3'-nucleotidase: surE; 5'-nucleotidase / UDP-sugar diphosphatase: QF092_18105.
(2) Guanosine <=> Guanine. Guanosine + Orthophosphate <=> Guanine + alpha-D-Ribose 1-phosphate (R02147, EC 2.4.2.1). Catalysed by purine-nucleoside phosphorylase: QF092_09585; purine-nucleoside phosphorylase: deoD; purine-nucleoside/S-methyl-5'-thioadenosine phosphorylase / adenosine deaminase: pgeF.
(3) Guanine <=> Xanthine. Guanine + H2O <=> Xanthine + Ammonia (R01676, EC 3.5.4.3). Catalysed by guanine deaminase: guaD (QF092_07620).
(4) Xanthine <=> Urate. Reaction R02103 (xdhA, xdhB), as in step 7 of module M00958.

## Serine biosynthesis, glycerate-3P => serine (module M00020, complete in this genome)
(1) 3-Phospho-D-glycerate <=> 3-Phosphonooxypyruvate. 3-Phospho-D-glycerate + NAD+ <=> 3-Phosphonooxypyruvate + NADH + H+ (R01513, EC 1.1.1.95). Catalysed by D-3-phosphoglycerate dehydrogenase / 2-oxoglutarate reductase: serA (QF092_11345), QF092_11940.
(2) 3-Phosphonooxypyruvate <=> O-Phospho-L-serine. O-Phospho-L-serine + 2-Oxoglutarate <=> 3-Phosphonooxypyruvate + L-Glutamate (R04173, EC 2.6.1.52). Catalysed by phosphoserine aminotransferase: QF092_11350.
(3) O-Phospho-L-serine <=> L-Serine. O-Phospho-L-serine + H2O <=> L-Serine + Orthophosphate (R00582, EC 3.1.3.3). Catalysed by phosphoserine phosphatase: serB (QF092_11355).

## Phenylalanine biosynthesis, chorismate => phenylpyruvate => phenylalanine (module M00024, complete in this genome)
(1) Chorismate <=> Prephenate (R01715, EC 5.4.99.5). Catalysed by chorismate mutase: QF092_15935.
(2) Prephenate <=> Phenylpyruvate. Prephenate <=> Phenylpyruvate + H2O + CO2 (R01373, EC 4.2.1.51). Catalysed by prephenate dehydratase: QF092_15010.
(3) Phenylpyruvate <=> L-Phenylalanine. L-Phenylalanine + 2-Oxoglutarate <=> Phenylpyruvate + L-Glutamate (R00694, EC 2.6.1.1, 2.6.1.57, 2.6.1.9). Catalysed by aspartate aminotransferase: QF092_01355; histidinol-phosphate aminotransferase: QF092_05430, hisC; aromatic-amino-acid transaminase: QF092_15385.

## C10-C20 isoprenoid biosynthesis, bacteria (module M00364, complete in this genome)
(1) Dimethylallyl diphosphate + Isopentenyl diphosphate <=> Geranyl diphosphate. Dimethylallyl diphosphate + Isopentenyl diphosphate <=> Diphosphate + Geranyl diphosphate (R01658, EC 2.5.1.1). Catalysed by farnesyl diphosphate synthase: QF092_12345; geranylgeranyl diphosphate synthase, type II: QF092_06615.
(2) Geranyl diphosphate + Isopentenyl diphosphate <=> trans,trans-Farnesyl diphosphate. Geranyl diphosphate + Isopentenyl diphosphate <=> Diphosphate + trans,trans-Farnesyl diphosphate (R02003, EC 2.5.1.10). Catalysed by farnesyl diphosphate synthase: QF092_12345; geranylgeranyl diphosphate synthase, type II: QF092_06615.
(3) trans,trans-Farnesyl diphosphate + Isopentenyl diphosphate <=> Geranylgeranyl diphosphate. trans,trans-Farnesyl diphosphate + Isopentenyl diphosphate <=> Diphosphate + Geranylgeranyl diphosphate (R02061, EC 2.5.1.29). Catalysed by geranylgeranyl diphosphate synthase, type II: QF092_06615.

## Tyrosine biosynthesis, chorismate => arogenate => tyrosine (module M00040, complete in this genome)
(1) Chorismate <=> Prephenate. Reaction R01715 (QF092_15935), as in step 1 of module M00024.
(2) Prephenate <=> L-Arogenate. Oxaloacetate + L-Arogenate <=> L-Aspartate + Prephenate (R01731, EC 2.6.1.57). Catalysed by aromatic-amino-acid transaminase: QF092_15385.
(3) L-Arogenate <=> L-Tyrosine. L-Arogenate + NAD+ <=> L-Tyrosine + CO2 + NADH + H+ (R00732, EC 1.3.1.43). Catalysed by cyclohexadieny/prephenate dehydrogenase: QF092_09975.

## Proline biosynthesis, glutamate => proline (module M00015, complete in this genome)
(1) L-Glutamate <=> L-Glutamyl 5-phosphate. ATP + L-Glutamate <=> ADP + L-Glutamyl 5-phosphate (R00239, EC 2.7.2.11). Catalysed by glutamate 5-kinase: proB (QF092_05970).
(2) L-Glutamyl 5-phosphate <=> L-Glutamate 5-semialdehyde. L-Glutamate 5-semialdehyde + Orthophosphate + NADP+ <=> L-Glutamyl 5-phosphate + NADPH + H+ (R03313, EC 1.2.1.41). Catalysed by glutamate-5-semialdehyde dehydrogenase: QF092_05965.
(3) L-Glutamate 5-semialdehyde <=> (S)-1-Pyrroline-5-carboxylate. L-Glutamate 5-semialdehyde <=> (S)-1-Pyrroline-5-carboxylate + H2O (R03314). Non-enzymatic.
(4) (S)-1-Pyrroline-5-carboxylate <=> L-Proline. L-Proline + NADP+ <=> (S)-1-Pyrroline-5-carboxylate + NADPH + H+ (R01251, EC 1.5.1.2). Catalysed by pyrroline-5-carboxylate reductase: proC (QF092_09710), QF092_18950.

## Betaine biosynthesis, choline => betaine (module M00555, complete in this genome)
(1) Choline <=> Betaine aldehyde. Choline + Acceptor <=> Betaine aldehyde + Reduced acceptor (R01025, EC 1.1.99.1). Catalysed by choline dehydrogenase: betA (QF092_07375), QF092_18955.
(2) Betaine aldehyde <=> Betaine. Betaine aldehyde + NAD+ + H2O <=> Betaine + NADH + 2 H+ (R02565, EC 1.2.1.8). Catalysed by betaine-aldehyde dehydrogenase: betB (QF092_07385). Alternatively: Betaine aldehyde + NADP+ + H2O <=> Betaine + NADPH + 2 H+ (R02566, EC 1.2.1.8). Catalysed by betaine-aldehyde dehydrogenase: betB.

## Phosphatidylethanolamine (PE) biosynthesis, PA => PS => PE (module M00093, complete in this genome)
(1) Phosphatidate <=> CDP-diacylglycerol. CTP + Phosphatidate <=> Diphosphate + CDP-diacylglycerol (R01799, EC 2.7.7.41). Catalysed by phosphatidate cytidylyltransferase: QF092_02405.
(2) CDP-diacylglycerol <=> Phosphatidylserine. CDP-diacylglycerol + L-Serine <=> CMP + Phosphatidylserine (R01800, EC 2.7.8.8). Catalysed by CDP-diacylglycerol---serine O-phosphatidyltransferase: pssA (QF092_08165).
(3) Phosphatidylserine <=> Phosphatidylethanolamine. Phosphatidylserine <=> Phosphatidylethanolamine + CO2 (R02055, EC 4.1.1.65). Catalysed by phosphatidylserine decarboxylase: QF092_08170.

## Arginine biosynthesis, ornithine => arginine (module M00844, complete in this genome)
(1) Carbamoyl phosphate + L-Ornithine <=> L-Citrulline. Carbamoyl phosphate + L-Ornithine <=> Orthophosphate + L-Citrulline (R01398, EC 2.1.3.3). Catalysed by ornithine carbamoyltransferase: argF (QF092_00880).
(2) L-Citrulline + L-Aspartate <=> N-(L-Arginino)succinate. ATP + L-Citrulline + L-Aspartate <=> AMP + Diphosphate + N-(L-Arginino)succinate (R01954, EC 6.3.4.5). Catalysed by argininosuccinate synthase: QF092_13500.
(3) N-(L-Arginino)succinate <=> L-Arginine + Fumarate. N-(L-Arginino)succinate <=> Fumarate + L-Arginine (R01086, EC 4.3.2.1). Catalysed by argininosuccinate lyase: argH (QF092_14585).

## GDP-Man biosynthesis, Fru-6P => GDP-Man (module M01000, complete in this genome)
(1) D-Fructose 6-phosphate <=> D-Mannose 6-phosphate. D-Mannose 6-phosphate <=> D-Fructose 6-phosphate (R00772, EC 5.3.1.8). Catalysed by mannose-1-phosphate guanylyltransferase / mannose-6-phosphate isomerase: QF092_07050.
(2) D-Mannose 6-phosphate <=> D-Mannose 1-phosphate (R01818, EC 5.4.2.8). Catalysed by phosphomannomutase: QF092_07020.
(3) D-Mannose 1-phosphate <=> GDP-mannose. GTP + D-Mannose 1-phosphate <=> Diphosphate + GDP-mannose (R00885, EC 2.7.7.13). Catalysed by mannose-1-phosphate guanylyltransferase / mannose-6-phosphate isomerase: QF092_07050.

## Cysteine biosynthesis, serine => cysteine (module M00021, complete in this genome)
(1) L-Serine <=> O-Acetyl-L-serine. L-Serine + Acetyl-CoA <=> O-Acetyl-L-serine + CoA (R00586, EC 2.3.1.30). Catalysed by serine O-acetyltransferase: cysE (QF092_04540), QF092_16990, QF092_17035.
(2) O-Acetyl-L-serine + Hydrogen sulfide <=> L-Cysteine. O-Acetyl-L-serine + Hydrogen sulfide <=> L-Cysteine + Acetate (R00897, EC 2.5.1.47). Catalysed by cysteine synthase: QF092_01660.

## Polyamine biosynthesis, arginine => ornithine => putrescine (module M00134, complete in this genome)
(1) L-Arginine <=> L-Ornithine. L-Arginine + H2O <=> L-Ornithine + Urea (R00551, EC 3.5.3.1). Catalysed by arginase: rocF (QF092_04895).
(2) L-Ornithine <=> Putrescine. L-Ornithine <=> Putrescine + CO2 (R00670, EC 4.1.1.17). Catalysed by ornithine decarboxylase: QF092_05395.

## Glutathione biosynthesis, glutamate => glutathione (module M00118, complete in this genome)
(1) L-Glutamate <=> gamma-L-Glutamyl-L-cysteine. ATP + L-Glutamate + L-Cysteine <=> ADP + Orthophosphate + gamma-L-Glutamyl-L-cysteine (R00894, EC 6.3.2.2). Catalysed by glutamate---cysteine ligase: QF092_16195.
(2) gamma-L-Glutamyl-L-cysteine <=> Glutathione. ATP + gamma-L-Glutamyl-L-cysteine + Glycine <=> ADP + Orthophosphate + Glutathione (R00497, EC 6.3.2.3). Catalysed by glutathione synthase: gshB (QF092_09490).

## CAM (Crassulacean acid metabolism), light (module M00169, complete in this genome)
(1) (S)-Malate <=> Pyruvate + CO2. (S)-Malate + NADP+ <=> Pyruvate + CO2 + NADPH + H+ (R00216, EC 1.1.1.40). Catalysed by malate dehydrogenase (oxaloacetate-decarboxylating)(NADP+): QF092_18480.
(2) Pyruvate <=> Phosphoenolpyruvate. ATP + Pyruvate + Orthophosphate <=> AMP + Phosphoenolpyruvate + Diphosphate (R00206, EC 2.7.9.1). Catalysed by pyruvate, orthophosphate dikinase: QF092_00190.

## Proline degradation, proline => glutamate (module M00970, complete in this genome)
(1) L-Proline <=> (S)-1-Pyrroline-5-carboxylate. L-Proline + Quinone <=> (S)-1-Pyrroline-5-carboxylate + Hydroquinone (R01253, EC 1.5.5.2). Catalysed by RHH-type transcriptional regulator, proline utilization regulon repressor / proline dehydrogenase / delta 1-pyrroline-5-carboxylate dehydrogenase: putA (QF092_07495).
(2) (S)-1-Pyrroline-5-carboxylate <=> L-Glutamate 5-semialdehyde. L-Glutamate 5-semialdehyde <=> (S)-1-Pyrroline-5-carboxylate + H2O (R03314). Non-enzymatic.
(3) L-Glutamate 5-semialdehyde <=> L-Glutamate. L-Glutamate 5-semialdehyde + NADP+ + H2O <=> L-Glutamate + NADPH + H+ (R13148, EC 1.2.1.88). Catalysed by RHH-type transcriptional regulator, proline utilization regulon repressor / proline dehydrogenase / delta 1-pyrroline-5-carboxylate dehydrogenase: putA.

## UDP-GlcA/GalA biosynthesis, UDP-Glc => UDP-GlcA => UDP-GalA (module M00999, complete in this genome)
(1) UDP-glucose <=> UDP-glucuronate. UDP-glucose + H2O + 2 NAD+ <=> UDP-glucuronate + 2 NADH + 2 H+ (R00286, EC 1.1.1.22). Catalysed by UDPglucose 6-dehydrogenase: QF092_08860.
(2) UDP-glucuronate <=> UDP-D-galacturonate (R01385, EC 5.1.3.6). Catalysed by UDP-glucuronate 4-epimerase: QF092_07955.

## UDP-Galf biosynthesis, UDP-Glc => UDP-Galf (module M01004, complete in this genome)
(1) UDP-glucose <=> UDP-alpha-D-galactose (R00291, EC 5.1.3.2). Catalysed by UDP-glucose 4-epimerase: galE (QF092_08850), QF092_17355.
(2) UDP-alpha-D-galactose <=> UDP-alpha-D-galactofuranose (R00505, EC 5.4.99.9). Catalysed by UDP-galactopyranose mutase: QF092_05285.

## beta-Oxidation (module M00087, partly present)
(1) Palmitoyl-CoA <=> trans-Hexadec-2-enoyl-CoA. Palmitoyl-CoA + FAD <=> trans-Hexadec-2-enoyl-CoA + FADH2 (R01279, EC 1.3.8.7). Catalysed by acyl-CoA dehydrogenase: QF092_09420.
(2) trans-Hexadec-2-enoyl-CoA <=> (S)-3-Hydroxyhexadecanoyl-CoA. (S)-3-Hydroxyhexadecanoyl-CoA <=> trans-Hexadec-2-enoyl-CoA + H2O (R04738, EC 4.2.1.17). Catalysed by enoyl-CoA hydratase: QF092_08645; 3-hydroxyacyl-CoA dehydrogenase / enoyl-CoA hydratase / 3-hydroxybutyryl-CoA epimerase: QF092_09685.
(3) (S)-3-Hydroxyhexadecanoyl-CoA <=> 3-Oxopalmitoyl-CoA. (S)-3-Hydroxyhexadecanoyl-CoA + NAD+ <=> 3-Oxopalmitoyl-CoA + NADH + H+ (R04737, EC 1.1.1.35). Catalysed by 3-hydroxyacyl-CoA dehydrogenase / enoyl-CoA hydratase / 3-hydroxybutyryl-CoA epimerase: QF092_09685; 3-hydroxyacyl-CoA dehydrogenase: QF092_03135.
(4) 3-Oxopalmitoyl-CoA <=> Tetradecanoyl-CoA + Acetyl-CoA. Reaction R03991.
(5) Tetradecanoyl-CoA <=> trans-Tetradec-2-enoyl-CoA. Tetradecanoyl-CoA + FAD <=> trans-Tetradec-2-enoyl-CoA + FADH2 (R03990, EC 1.3.8.7). Catalysed by acyl-CoA dehydrogenase: QF092_09420.
(6) trans-Tetradec-2-enoyl-CoA <=> (S)-3-Hydroxytetradecanoyl-CoA. (S)-3-Hydroxytetradecanoyl-CoA <=> trans-Tetradec-2-enoyl-CoA + H2O (R04740, EC 4.2.1.17). Catalysed by enoyl-CoA hydratase: QF092_08645; 3-hydroxyacyl-CoA dehydrogenase / enoyl-CoA hydratase / 3-hydroxybutyryl-CoA epimerase: QF092_09685.
(7) (S)-3-Hydroxytetradecanoyl-CoA <=> 3-Oxotetradecanoyl-CoA. (S)-3-Hydroxytetradecanoyl-CoA + NAD+ <=> 3-Oxotetradecanoyl-CoA + NADH (R04739, EC 1.1.1.35). Catalysed by 3-hydroxyacyl-CoA dehydrogenase / enoyl-CoA hydratase / 3-hydroxybutyryl-CoA epimerase: QF092_09685; 3-hydroxyacyl-CoA dehydrogenase: QF092_03135.
(8) 3-Oxotetradecanoyl-CoA <=> Lauroyl-CoA + Acetyl-CoA. Reaction R03858.
(9) Lauroyl-CoA <=> 2-trans-Dodecenoyl-CoA. Lauroyl-CoA + FAD <=> 2-trans-Dodecenoyl-CoA + FADH2 (R03857, EC 1.3.8.7). Catalysed by acyl-CoA dehydrogenase: QF092_09420.
(10) 2-trans-Dodecenoyl-CoA <=> (S)-3-Hydroxydodecanoyl-CoA. (S)-3-Hydroxydodecanoyl-CoA <=> 2-trans-Dodecenoyl-CoA + H2O (R04170, EC 4.2.1.17). Catalysed by enoyl-CoA hydratase: QF092_08645; 3-hydroxyacyl-CoA dehydrogenase / enoyl-CoA hydratase / 3-hydroxybutyryl-CoA epimerase: QF092_09685.
(11) (S)-3-Hydroxydodecanoyl-CoA <=> 3-Oxododecanoyl-CoA. (S)-3-Hydroxydodecanoyl-CoA + NAD+ <=> 3-Oxododecanoyl-CoA + NADH + H+ (R04741, EC 1.1.1.35). Catalysed by 3-hydroxyacyl-CoA dehydrogenase / enoyl-CoA hydratase / 3-hydroxybutyryl-CoA epimerase: QF092_09685; 3-hydroxyacyl-CoA dehydrogenase: QF092_03135.
(12) 3-Oxododecanoyl-CoA <=> Decanoyl-CoA + Acetyl-CoA. Reaction R04742.
(13) Decanoyl-CoA <=> trans-Dec-2-enoyl-CoA. Decanoyl-CoA + FAD <=> trans-Dec-2-enoyl-CoA + FADH2 (R04754, EC 1.3.8.7). Catalysed by acyl-CoA dehydrogenase: QF092_09420.
(14) trans-Dec-2-enoyl-CoA <=> (S)-Hydroxydecanoyl-CoA. (S)-Hydroxydecanoyl-CoA <=> trans-Dec-2-enoyl-CoA + H2O (R04744, EC 4.2.1.17). Catalysed by enoyl-CoA hydratase: QF092_08645; 3-hydroxyacyl-CoA dehydrogenase / enoyl-CoA hydratase / 3-hydroxybutyryl-CoA epimerase: QF092_09685.
(15) (S)-Hydroxydecanoyl-CoA <=> 3-Oxodecanoyl-CoA. (S)-Hydroxydecanoyl-CoA + NAD+ <=> 3-Oxodecanoyl-CoA + NADH + H+ (R04743, EC 1.1.1.35). Catalysed by 3-hydroxyacyl-CoA dehydrogenase: QF092_03135.
(16) 3-Oxodecanoyl-CoA <=> Octanoyl-CoA + Acetyl-CoA. Reaction R03778.
(17) Octanoyl-CoA <=> trans-Oct-2-enoyl-CoA. Octanoyl-CoA + FAD <=> trans-Oct-2-enoyl-CoA + FADH2 (R03777, EC 1.3.8.7). Catalysed by acyl-CoA dehydrogenase: QF092_09420.
(18) trans-Oct-2-enoyl-CoA <=> (S)-3-Hydroxyoctanoyl-CoA. (S)-3-Hydroxyoctanoyl-CoA <=> trans-Oct-2-enoyl-CoA + H2O (R04746, EC 4.2.1.17). Catalysed by enoyl-CoA hydratase: QF092_08645; 3-hydroxyacyl-CoA dehydrogenase / enoyl-CoA hydratase / 3-hydroxybutyryl-CoA epimerase: QF092_09685.
(19) (S)-3-Hydroxyoctanoyl-CoA <=> 3-Oxooctanoyl-CoA. (S)-3-Hydroxyoctanoyl-CoA + NAD+ <=> 3-Oxooctanoyl-CoA + NADH + H+ (R04745, EC 1.1.1.35). Catalysed by 3-hydroxyacyl-CoA dehydrogenase / enoyl-CoA hydratase / 3-hydroxybutyryl-CoA epimerase: QF092_09685; 3-hydroxyacyl-CoA dehydrogenase: QF092_03135.
(20) 3-Oxooctanoyl-CoA <=> Hexanoyl-CoA + Acetyl-CoA. Reaction R04747.
(21) Hexanoyl-CoA <=> trans-Hex-2-enoyl-CoA. Hexanoyl-CoA + FAD <=> trans-Hex-2-enoyl-CoA + FADH2 (R04751, EC 1.3.8.7). Catalysed by acyl-CoA dehydrogenase: QF092_09420.
(22) trans-Hex-2-enoyl-CoA <=> (S)-Hydroxyhexanoyl-CoA. (S)-Hydroxyhexanoyl-CoA <=> trans-Hex-2-enoyl-CoA + H2O (R04749, EC 4.2.1.17). Catalysed by enoyl-CoA hydratase: QF092_08645; 3-hydroxyacyl-CoA dehydrogenase / enoyl-CoA hydratase / 3-hydroxybutyryl-CoA epimerase: QF092_09685.
(23) (S)-Hydroxyhexanoyl-CoA <=> 3-Oxohexanoyl-CoA. (S)-Hydroxyhexanoyl-CoA + NAD+ <=> 3-Oxohexanoyl-CoA + NADH + H+ (R04748, EC 1.1.1.35). Catalysed by 3-hydroxyacyl-CoA dehydrogenase / enoyl-CoA hydratase / 3-hydroxybutyryl-CoA epimerase: QF092_09685; 3-hydroxyacyl-CoA dehydrogenase: QF092_03135.
(24) 3-Oxohexanoyl-CoA <=> Butanoyl-CoA + Acetyl-CoA. Acetyl-CoA + Butanoyl-CoA <=> CoA + 3-Oxohexanoyl-CoA (R01177, EC 2.3.1.9). Catalysed by acetyl-CoA C-acetyltransferase: QF092_07445, QF092_09670, bktB, QF092_14605.
(25) Butanoyl-CoA <=> Crotonoyl-CoA. Butanoyl-CoA + FAD <=> FADH2 + Crotonoyl-CoA (R01175, EC 1.3.8.7). Catalysed by acyl-CoA dehydrogenase: QF092_09420.
(26) Crotonoyl-CoA <=> (S)-3-Hydroxybutanoyl-CoA. (S)-3-Hydroxybutanoyl-CoA <=> Crotonoyl-CoA + H2O (R03026, EC 4.2.1.150, 4.2.1.17). Catalysed by enoyl-CoA hydratase: QF092_08645; short-chain-enoyl-CoA hydratase: QF092_13275, QF092_13655; 3-hydroxyacyl-CoA dehydrogenase / enoyl-CoA hydratase / 3-hydroxybutyryl-CoA epimerase: QF092_09685.
(27) (S)-3-Hydroxybutanoyl-CoA <=> Acetoacetyl-CoA. (S)-3-Hydroxybutanoyl-CoA + NAD+ <=> Acetoacetyl-CoA + NADH + H+ (R01975, EC 1.1.1.35). Catalysed by 3-hydroxyacyl-CoA dehydrogenase / enoyl-CoA hydratase / 3-hydroxybutyryl-CoA epimerase: QF092_09685; 3-hydroxyacyl-CoA dehydrogenase: QF092_03135.
(28) Acetoacetyl-CoA <=> Acetyl-CoA. Reaction R00238 (QF092_07445, QF092_09670, bktB, QF092_14605), as in step 1 of module M00373.

## 3-Hydroxypropionate bi-cycle (module M00376, partly present)
(1) Acetyl-CoA <=> Malonyl-CoA. Reaction R00742 (accC, QF092_03250, QF092_14500, accD, accB, QF092_03255), as in step 1 of module M00082.
(2) Malonyl-CoA <=> 3-Oxopropanoate. Reaction R00740.
(3) 3-Oxopropanoate <=> 3-Hydroxypropanoate. Reaction R09289.
(4) 3-Hydroxypropanoate <=> 3-Hydroxypropionyl-CoA. Reaction R09286.
(5) 3-Hydroxypropionyl-CoA <=> Propenoyl-CoA. 3-Hydroxypropionyl-CoA <=> Propenoyl-CoA + H2O (R03045, EC 4.2.1.17). Catalysed by enoyl-CoA hydratase: QF092_08645; 3-hydroxyacyl-CoA dehydrogenase / enoyl-CoA hydratase / 3-hydroxybutyryl-CoA epimerase: QF092_09685.
(6) Propenoyl-CoA <=> Propanoyl-CoA. Reaction R00919.
(7) Propanoyl-CoA <=> (S)-Methylmalonyl-CoA. Reaction R01859 (QF092_07320, QF092_07345), as in step 12 of module M00373.
(8) (S)-Methylmalonyl-CoA <=> (R)-Methylmalonyl-CoA. Reaction R02765 (mce), as in step 13 of module M00373.
(9) (R)-Methylmalonyl-CoA <=> Succinyl-CoA. Reaction R00833 (scpA), as in step 14 of module M00373.
(10) Succinyl-CoA <=> Succinate. Reaction R00406.
(11) Succinate <=> Fumarate. Reaction R02164 (sdhA, QF092_08865, sdhC, sdhD), as in step 8 of module M00009.
(12) Fumarate <=> (S)-Malate. Reaction R01082 (fumC), as in step 9 of module M00009.
(13) (S)-Malate <=> L-Malyl-CoA. Reaction R00406.
(14) L-Malyl-CoA <=> Acetyl-CoA + Glyoxylate. Reaction R00473 (QF092_14495, QF092_14520), as in step 10 of module M00373.
(15) From the product of step 6: Propanoyl-CoA <=> L-erythro-3-Methylmalyl-CoA. Reaction R00934 (QF092_14495, QF092_14520), as in step 9 of module M00373.
(16) L-erythro-3-Methylmalyl-CoA <=> 2-Methylfumaryl-CoA. Reaction R05076 (QF092_08900), as in step 8 of module M00373.
(17) 2-Methylfumaryl-CoA <=> 3-Methylfumaryl-CoA (R09283, EC 5.4.1.3). Catalysed by 2-methylfumaryl-CoA isomerase: QF092_04135.
(18) 3-Methylfumaryl-CoA <=> (3S)-Citramalyl-CoA. 3-Methylfumaryl-CoA + H2O <=> (3S)-Citramalyl-CoA (R09282, EC 4.2.1.153). Catalysed by 3-methylfumaryl-CoA hydratase: QF092_04130.
(19) (3S)-Citramalyl-CoA <=> Acetyl-CoA + Pyruvate (R00237, EC 4.1.3.25). Catalysed by malyl-CoA/(S)-citramalyl-CoA lyase: QF092_14495, QF092_14520.

## Reductive pentose phosphate cycle (Calvin cycle) (module M00165, partly present)
(1) CO2 + D-Ribulose 1,5-bisphosphate <=> 3-Phospho-D-glycerate. Reaction R00024.
(2) 3-Phospho-D-glycerate <=> 3-Phospho-D-glyceroyl phosphate. Reaction R01512 (QF092_04510), as in step 7 of module M00001.
(3) 3-Phospho-D-glyceroyl phosphate <=> D-Glyceraldehyde 3-phosphate. Reaction R01061 (gap, QF092_10340), as in step 6 of module M00001.
(4) D-Glyceraldehyde 3-phosphate <=> Glycerone phosphate. Reaction R01015 (tpiA), as in step 5 of module M00001.
(5) D-Glyceraldehyde 3-phosphate + Glycerone phosphate <=> D-Fructose 1,6-bisphosphate. Reaction R01068 (QF092_05225, QF092_04515), as in step 4 of module M00001.
(6) D-Fructose 1,6-bisphosphate <=> D-Fructose 6-phosphate. Reaction R00762 (glpX), as in step 8 of module M00003.
(7) D-Fructose 6-phosphate + D-Glyceraldehyde 3-phosphate <=> D-Erythrose 4-phosphate + D-Xylulose 5-phosphate. Reaction R01067 (tkt), as in step 1 of module M00007.
(8) D-Erythrose 4-phosphate + Glycerone phosphate <=> Sedoheptulose 1,7-bisphosphate. Sedoheptulose 1,7-bisphosphate <=> Glycerone phosphate + D-Erythrose 4-phosphate (R01829, EC 4.1.2.13). Catalysed by fructose-bisphosphate aldolase, class II: QF092_05225; fructose-bisphosphate aldolase, class I: QF092_04515.
(9) From the product of step 7: D-Erythrose 4-phosphate + D-Fructose 6-phosphate <=> Sedoheptulose 7-phosphate + D-Glyceraldehyde 3-phosphate. Reaction R08575 (fsa), as in step 2 of module M00007.
(10) From the product of step 8: Sedoheptulose 1,7-bisphosphate <=> Sedoheptulose 7-phosphate. Sedoheptulose 1,7-bisphosphate + H2O <=> Sedoheptulose 7-phosphate + Orthophosphate (R01845, EC 3.1.3.11, 3.1.3.37). Catalysed by fructose-1,6-bisphosphatase II / sedoheptulose-1,7-bisphosphatase: glpX.
(11) Sedoheptulose 7-phosphate + D-Glyceraldehyde 3-phosphate <=> D-Ribose 5-phosphate + D-Xylulose 5-phosphate. Reaction R01641 (tkt), as in step 3 of module M00007.
(12) D-Ribose 5-phosphate <=> D-Ribulose 5-phosphate. Reaction R01056 (rpiA), as in step 5 of module M00007.
(13) From the product of step 11: D-Xylulose 5-phosphate <=> D-Ribulose 5-phosphate. Reaction R01529 (rpe), as in step 4 of module M00007.
(14) D-Ribulose 5-phosphate <=> D-Ribulose 1,5-bisphosphate. Reaction R01523.

## Tetrahydrofolate biosynthesis, GTP => THF (module M00126, partly present)
(1) GTP <=> Formamidopyrimidine nucleoside triphosphate. GTP + H2O <=> Formamidopyrimidine nucleoside triphosphate (R00428, EC 3.5.4.16). Catalysed by GTP cyclohydrolase IB: folE2 (QF092_00155).
(2) Formamidopyrimidine nucleoside triphosphate <=> 2,5-Diaminopyrimidine nucleoside triphosphate. Formamidopyrimidine nucleoside triphosphate + H2O <=> 2,5-Diaminopyrimidine nucleoside triphosphate + Formate (R05046, EC 3.5.4.16). Catalysed by GTP cyclohydrolase IB: folE2.
(3) 2,5-Diaminopyrimidine nucleoside triphosphate <=> 2,5-Diamino-6-(5'-triphosphoryl-3',4'-trihydroxy-2'-oxopentyl)-amino-4-oxopyrimidine (R05048, EC 3.5.4.16). Catalysed by GTP cyclohydrolase IB: folE2.
(4) 2,5-Diamino-6-(5'-triphosphoryl-3',4'-trihydroxy-2'-oxopentyl)-amino-4-oxopyrimidine <=> 7,8-Dihydroneopterin 3'-triphosphate. 7,8-Dihydroneopterin 3'-triphosphate + H2O <=> 2,5-Diamino-6-(5'-triphosphoryl-3',4'-trihydroxy-2'-oxopentyl)-amino-4-oxopyrimidine (R04639, EC 3.5.4.16). Catalysed by GTP cyclohydrolase IB: folE2.
(5) 7,8-Dihydroneopterin 3'-triphosphate <=> Dihydroneopterin phosphate. Reaction R04638.
(6) Dihydroneopterin phosphate <=> 7,8-Dihydroneopterin. Reaction R04621.
(7) 7,8-Dihydroneopterin <=> 6-(Hydroxymethyl)-7,8-dihydropterin. 7,8-Dihydroneopterin <=> Glycolaldehyde + 6-(Hydroxymethyl)-7,8-dihydropterin (R03504, EC 4.1.2.25). Catalysed by 7,8-dihydroneopterin aldolase/epimerase/oxygenase: QF092_00200.
(8) 6-(Hydroxymethyl)-7,8-dihydropterin <=> 6-Hydroxymethyl-7,8-dihydropterin diphosphate. ATP + 6-(Hydroxymethyl)-7,8-dihydropterin <=> AMP + 6-Hydroxymethyl-7,8-dihydropterin diphosphate (R03503, EC 2.7.6.3). Catalysed by 2-amino-4-hydroxy-6-hydroxymethyldihydropteridine diphosphokinase: folK (QF092_10440).
(9) From the product of step 7: 6-(Hydroxymethyl)-7,8-dihydropterin <=> Dihydropteroate. 6-(Hydroxymethyl)-7,8-dihydropterin + 4-Aminobenzoate <=> Dihydropteroate + H2O (R03066, EC 2.5.1.15). Catalysed by dihydropteroate synthase: folP (QF092_00205).
(10) From the product of step 8: 6-Hydroxymethyl-7,8-dihydropterin diphosphate <=> Dihydropteroate. 6-Hydroxymethyl-7,8-dihydropterin diphosphate + 4-Aminobenzoate <=> Diphosphate + Dihydropteroate (R03067, EC 2.5.1.15). Catalysed by dihydropteroate synthase: folP.
(11) Dihydropteroate <=> Dihydrofolate. ATP + Dihydropteroate + L-Glutamate <=> ADP + Orthophosphate + Dihydrofolate (R02237, EC 6.3.2.12, 6.3.2.17). Catalysed by dihydrofolate synthase / folylpolyglutamate synthase: QF092_11125.
(12) Dihydrofolate <=> Tetrahydrofolate. Tetrahydrofolate + NAD+ <=> Dihydrofolate + NADH + H+ (R00936, EC 1.5.1.3). Catalysed by dihydrofolate reductase: QF092_08490. Alternatively: Tetrahydrofolate + NADP+ <=> Dihydrofolate + NADPH + H+ (R00939, EC 1.5.1.3). Catalysed by dihydrofolate reductase: QF092_08490.

## Pentose phosphate pathway (Pentose phosphate cycle) (module M00004, partly present)
(1) beta-D-Glucose 6-phosphate <=> D-Glucono-1,5-lactone 6-phosphate. Reaction R02736 (zwf), as in step 1 of module M00008. Alternatively: beta-D-Glucose 6-phosphate + NAD+ <=> D-Glucono-1,5-lactone 6-phosphate + NADH + H+ (R10907, EC 1.1.1.363). Catalysed by glucose-6-phosphate 1-dehydrogenase: zwf.
(2) D-Glucono-1,5-lactone 6-phosphate <=> 6-Phospho-D-gluconate. Reaction R02035 (pgl), as in step 2 of module M00008.
(3) 6-Phospho-D-gluconate <=> D-Ribulose 5-phosphate. Reaction R01528 or R10221.
(4) D-Ribulose 5-phosphate <=> D-Xylulose 5-phosphate. Reaction R01529 (rpe), as in step 4 of module M00007.
(5) From the product of step 3: D-Ribulose 5-phosphate <=> D-Ribose 5-phosphate. Reaction R01056 (rpiA), as in step 5 of module M00007.
(6) D-Ribose 5-phosphate + D-Xylulose 5-phosphate <=> Sedoheptulose 7-phosphate + D-Glyceraldehyde 3-phosphate. Reaction R01641 (tkt), as in step 3 of module M00007.
(7) Sedoheptulose 7-phosphate + D-Glyceraldehyde 3-phosphate <=> D-Erythrose 4-phosphate + D-Fructose 6-phosphate. Reaction R08575 (fsa), as in step 2 of module M00007.
(8) D-Erythrose 4-phosphate + D-Xylulose 5-phosphate <=> D-Fructose 6-phosphate + D-Glyceraldehyde 3-phosphate. Reaction R01067 (tkt), as in step 1 of module M00007.
(9) D-Fructose 6-phosphate <=> alpha-D-Glucose 6-phosphate. Reaction R13199 (pgi), as in step 2 of module M00001.
(10) alpha-D-Glucose 6-phosphate <=> beta-D-Glucose 6-phosphate (R02739, EC 5.3.1.9). Catalysed by glucose-6-phosphate isomerase: pgi.

## Heme biosynthesis, plants and bacteria, glutamate => heme (module M00121, partly present)
(1) L-Glutamate <=> L-Glutamyl-tRNA(Glu). tRNA(Glu) + L-Glutamate + ATP <=> L-Glutamyl-tRNA(Glu) + Diphosphate + AMP (R05578, EC 6.1.1.17). Catalysed by glutamyl-tRNA synthetase: gltX (QF092_05380), gltX (QF092_18245).
(2) L-Glutamyl-tRNA(Glu) <=> (S)-4-Amino-5-oxopentanoate. Reaction R04109.
(3) (S)-4-Amino-5-oxopentanoate <=> 5-Aminolevulinate. 5-Aminolevulinate <=> (S)-4-Amino-5-oxopentanoate (R02272, EC 5.4.3.8). Catalysed by glutamate-1-semialdehyde 2,1-aminomutase: QF092_07990, QF092_19760.
(4) 5-Aminolevulinate <=> Porphobilinogen. 2 5-Aminolevulinate <=> Porphobilinogen + 2 H2O (R00036, EC 4.2.1.24). Catalysed by porphobilinogen synthase: hemB (QF092_04115).
(5) Porphobilinogen <=> Hydroxymethylbilane. 4 Porphobilinogen + H2O <=> Hydroxymethylbilane + 4 Ammonia (R00084, EC 2.5.1.61). Catalysed by hydroxymethylbilane synthase: hemC (QF092_15165).
(6) Hydroxymethylbilane <=> Uroporphyrinogen III. Hydroxymethylbilane <=> Uroporphyrinogen III + H2O (R03165, EC 4.2.1.75). Catalysed by uroporphyrinogen-III synthase: QF092_12825.
(7) Uroporphyrinogen III <=> Coproporphyrinogen III. Uroporphyrinogen III <=> Coproporphyrinogen III + 4 CO2 (R03197, EC 4.1.1.37). Catalysed by uroporphyrinogen decarboxylase: hemE (QF092_15160).
(8) Coproporphyrinogen III <=> Protoporphyrinogen IX. Coproporphyrinogen III + Oxygen <=> Protoporphyrinogen IX + 2 CO2 + 2 H2O (R03220, EC 1.3.3.3). Catalysed by coproporphyrinogen III oxidase: hemF (QF092_15145). Alternatively: Coproporphyrinogen III + 2 S-Adenosyl-L-methionine <=> Protoporphyrinogen IX + 2 CO2 + 2 L-Methionine + 2 5'-Deoxyadenosine (R06895, EC 1.3.98.3). Catalysed by oxygen-independent coproporphyrinogen III oxidase: hemN (QF092_15045).
(9) Protoporphyrinogen IX <=> Protoporphyrin. Protoporphyrinogen IX + 3 Acceptor <=> Protoporphyrin + 3 Reduced acceptor (R12605, EC 1.3.99.-). Catalysed by protoporphyrinogen IX oxidase: hemJ (QF092_12985).
(10) Protoporphyrin <=> Heme. Protoporphyrin + Fe2+ <=> Heme + 2 H+ (R00310, EC 4.98.1.1). Catalysed by protoporphyrin/coproporphyrin ferrochelatase: hemH (QF092_13420).

## Cobalamin biosynthesis, anaerobic, uroporphyrinogen III => sirohydrochlorin => cobyrinate a,c-diamide (module M00924, partly present)
(1) Uroporphyrinogen III <=> Precorrin 2. Reaction R03194 (cobA), as in step 1 of module M00925.
(2) Precorrin 2 <=> Sirohydrochlorin. Reaction R03947.
(3) Sirohydrochlorin <=> Cobalt-sirohydrochlorin. Reaction R05807.
(4) Cobalt-sirohydrochlorin <=> Cobalt-factor III. Cobalt-sirohydrochlorin + S-Adenosyl-L-methionine <=> Cobalt-factor III + S-Adenosyl-L-homocysteine (R05808, EC 2.1.1.151). Catalysed by precorrin-2/cobalt-factor-2 C20-methyltransferase: QF092_10115.
(5) Cobalt-factor III <=> Cobalt-precorrin 4. S-Adenosyl-L-methionine + Cobalt-factor III + Reduced acceptor <=> S-Adenosyl-L-homocysteine + Cobalt-precorrin 4 + Acceptor (R11580, EC 2.1.1.272). Catalysed by precorrin-3B C17-methyltransferase / cobalt-factor III methyltransferase: cobJ.
(6) Cobalt-precorrin 4 <=> Cobalt-precorrin 5A. Cobalt-precorrin 4 + S-Adenosyl-L-methionine <=> Cobalt-precorrin 5A + S-Adenosyl-L-homocysteine (R05810, EC 2.1.1.271). Catalysed by precorrin-4/cobalt-precorrin-4 C11-methyltransferase: cobM.
(7) Cobalt-precorrin 5A <=> Cobalt-precorrin 5B. Cobalt-precorrin 5A + H2O <=> Cobalt-precorrin 5B + Acetaldehyde (R07772, EC 3.7.1.12). Catalysed by cobalt-precorrin 5A hydrolase: QF092_10135.
(8) Cobalt-precorrin 5B <=> Cobalt-precorrin 6. Reaction R07773.
(9) Cobalt-precorrin 6 <=> Cobalt-dihydro-precorrin 6. Cobalt-precorrin 6 + NADH + H+ <=> Cobalt-dihydro-precorrin 6 + NAD+ (R05812, EC 1.3.1.106). Catalysed by precorrin-6A/cobalt-precorrin-6A reductase: QF092_10125.
(10) Cobalt-dihydro-precorrin 6 <=> Cobalt-precorrin 7. Cobalt-dihydro-precorrin 6 + S-Adenosyl-L-methionine <=> Cobalt-precorrin 7 + S-Adenosyl-L-homocysteine + CO2 (R07774, EC 2.1.1.196). Catalysed by precorrin-6B C5,15-methyltransferase / cobalt-precorrin-6B C5,C15-methyltransferase: cbiT.
(11) Cobalt-precorrin 7 <=> Cobalt-precorrin 8. Cobalt-precorrin 7 + S-Adenosyl-L-methionine <=> Cobalt-precorrin 8 + S-Adenosyl-L-homocysteine (R07775, EC 2.1.1.289). Catalysed by precorrin-6B C5,15-methyltransferase / cobalt-precorrin-6B C5,C15-methyltransferase: cbiT.
(12) Cobalt-precorrin 8 <=> Cobyrinate (R05814, EC 5.4.99.60). Catalysed by precorrin-8X/cobalt-precorrin-8 methylmutase: QF092_10110.
(13) Cobyrinate <=> Cob(II)yrinate a,c diamide. Cobyrinate + 2 L-Glutamine + 2 ATP + 2 H2O <=> Cob(II)yrinate a,c diamide + 2 L-Glutamate + 2 ADP + 2 Orthophosphate (R05815, EC 6.3.5.11). Catalysed by cobyrinic acid a,c-diamide synthase: QF092_10145.

## Histidine biosynthesis, PRPP => histidine (module M00026, partly present)
(1) 5-Phospho-alpha-D-ribose 1-diphosphate <=> 1-(5-Phospho-D-ribosyl)-ATP. 1-(5-Phospho-D-ribosyl)-ATP + Diphosphate <=> ATP + 5-Phospho-alpha-D-ribose 1-diphosphate (R01071, EC 2.4.2.17). Catalysed by ATP phosphoribosyltransferase: hisG (QF092_10030).
(2) 1-(5-Phospho-D-ribosyl)-ATP <=> Phosphoribosyl-AMP. 1-(5-Phospho-D-ribosyl)-ATP + H2O <=> Phosphoribosyl-AMP + Diphosphate (R04035, EC 3.6.1.31). Catalysed by phosphoribosyl-ATP pyrophosphohydrolase: QF092_07830.
(3) Phosphoribosyl-AMP <=> 5-(5-Phospho-D-ribosylaminoformimino)-1-(5-phosphoribosyl)-imidazole-4-carboxamide. Phosphoribosyl-AMP + H2O <=> 5-(5-Phospho-D-ribosylaminoformimino)-1-(5-phosphoribosyl)-imidazole-4-carboxamide (R04037, EC 3.5.4.19). Catalysed by phosphoribosyl-AMP cyclohydrolase: hisI (QF092_02485).
